One subsystem of Listeria_monocytogenes_FSL_R2_561 (opencobra/cobratoolbox), a genome-scale metabolic model of Listeria monocytogenes: 10 reactions and 14 genes.

- Water + Nicotinamide adenine dinucleotide + L-alanine <=> proton + Nicotinamide adenine dinucleotide - reduced + pyruvate + Ammonium in the cytosol. Alanine dehydrogenase (EC 1.4.1.1), encoded by 393126.8.peg.1659.
- L-alanine <=> D-alanine in the cytosol. alanine racemase (EC 5.1.1.1), encoded by 393126.8.peg.911.
- ATP + 2 D-alanine => proton + hydrogenphosphate + ADP + D-Alanyl-D-alanine in the cytosol. D-alanine--D-alanine ligase (EC 6.3.2.4), encoded by 393126.8.peg.878.
- Water + D-alanine + Flavin adenine dinucleotide oxidized => pyruvate + Ammonium + Flavin adenine dinucleotide reduced in the cytosol. D-Amino acid dehydrogenase (EC 1.4.99.1), encoded by 393126.8.peg.1995.
- N(omega)-(L-Arginino)succinate <=> Fumarate + L-argininium(1+) in the cytosol. argininosuccinate lyase (EC 4.3.2.1), encoded by 393126.8.peg.2179 or 393126.8.peg.1858.
- ATP + L-aspartate(1-) + L-citrulline <=> proton + AMP + Diphosphate + N(omega)-(L-Arginino)succinate in the cytosol. argininosuccinate synthase, reversible, encoded by 393126.8.peg.2178.
- Water + ATP + L-glutamine + L-aspartate(1-) => proton + AMP + Diphosphate + L-glutamate(1-) + L-asparagine in the cytosol. asparagine synthase (glutamine-hydrolysing) (EC 6.3.5.4), encoded by 393126.8.peg.1746.
- Water + L-asparagine => Ammonium + L-aspartate(1-) in the cytosol. L-Asparagine amidohydrolase Alanine and aspartate metabolism / Cyanoamino acid metabolism / Nitrogen metabolism EC:3.5.1.1 EC:3.5.1.38, encoded by 393126.8.peg.2026.
- L-aspartate(1-) => Ammonium + Fumarate in the cytosol. L-aspartase (EC 4.3.1.1), encoded by 393126.8.peg.2458 or 393126.8.peg.1249 or 393126.8.peg.1514.
- 2-Oxoglutarate + L-aspartate(1-) <=> L-glutamate(1-) + Oxaloacetate in the cytosol. aspartate transaminase (EC 2.6.1.1), encoded by 393126.8.peg.1982 or 393126.8.peg.2342.

Subsystem: Alanine and aspartate metabolism